Polaromonas_sp._JS666_SEED_model (yw595/SEED): Serine Biosynthesis
Organism: Polaromonas sp. JS666
3 reactions and 17 genes.

- NAD + 3-Phosphoglycerate <=> NADH + H+ + 3-Phosphonooxypyruvate in the cytosol. 3-Phospho-D-glycerate:NAD+ 2-oxidoreductase (EC 1.1.1.95), encoded by (peg.1524) or (peg.1616) or (peg.2210) or (peg.24) or (peg.2459) or (peg.3785) or (peg.4226) or (peg.4424) or (peg.48) or (peg.4927) or (peg.5092) or (peg.5546).
- 2-Oxoglutarate + phosphoserine <=> L-Glutamate + 3-Phosphonooxypyruvate in the cytosol. 3-Phosphoserine:2-oxoglutarate aminotransferase (EC 2.6.1.52), encoded by peg.2813.
- H2O + phosphoserine => Phosphate + L-Serine + H+ in the cytosol. L-O-Phosphoserine phosphohydrolase (EC 3.1.3.3), encoded by (peg.1866) or (peg.2428) or (peg.439) or (peg.5194).